One subsystem of AGORA2 Escherichia coli O111 H8 str CVM9570, a genome-scale metabolic model of Escherichia coli O111 H8 str CVM9570, version 2.01: 13 reactions and 12 genes.

1. adenylsuccinate lyase, EC 4.3.2.2
   N6-(1,2-Dicarboxyethyl)-AMP ⇌ AMP + Fumarate  (cytosol)
   Genes: BD98_RS29660
   Rhea 16856; KEGG R01083; MetaNetX MNXR95493

2. adenylosuccinate lyase, EC 4.3.2.2
   (S)-2-[5-Amino-1-(5-phospho-D-ribosyl)imidazole-4-carboxamido]succinate ⇌ 5-Amino-1-(5-Phospho-D-ribosyl)imidazole-4-carboxamide + Fumarate  (cytosol)
   Genes: BD98_RS29660
   MetaNetX MNXR95494

3. Phosphoribosylaminoimidazolecarboxamide Formyltransferase, EC 2.1.2.3
   10-Formyltetrahydrofolate + 5-Amino-1-(5-Phospho-D-ribosyl)imidazole-4-carboxamide ⇌ 5-Formamido-1-(5-phospho-D-ribosyl)imidazole-4-carboxamide + 5,6,7,8-Tetrahydrofolate  (cytosol)
   Genes: 1165945.3.4256_12.peg
   Rhea 22195; KEGG R04560; MetaNetX MNXR95639

4. IMP Cyclohydrolase, EC 2.1.2.3, 3.5.4.10
   H2O + IMP ⇌ 5-Formamido-1-(5-phospho-D-ribosyl)imidazole-4-carboxamide  (cytosol)
   Genes: 1165945.3.4256_12.peg
   Rhea 18448; KEGG R01127; MetaNetX MNXR100783

5. Glutamine Phosphoribosyldiphosphate Amidotransferase, EC 2.4.2.14
   L-glutamine + H2O + 5-Phospho-alpha-D-ribose 1-diphosphate → L-glutamate + Diphosphate + 5-Phospho-beta-D-ribosylamine  (cytosol)
   Genes: 1165945.3.1345.peg
   Rhea 14908; KEGG R01072; MetaNetX MNXR100287

6. phosphoribosylglycinamide synthetase, EC 6.3.4.13
   ATP + Glycine + 5-Phospho-beta-D-ribosylamine → ADP + N1-(5-Phospho-D-ribosyl)glycinamide + H+ + phosphate  (cytosol)
   Genes: 1165945.3.4255.peg
   MetaNetX MNXR69784

7. phosphoribosylglycinamide formyltransferase, irreversible, EC 2.1.2.2
   10-Formyltetrahydrofolate + N1-(5-Phospho-D-ribosyl)glycinamide → N2-Formyl-N1-(5-phospho-D-ribosyl)glycinamide + H+ + 5,6,7,8-Tetrahydrofolate  (cytosol)
   Genes: 1165945.3.1245_3.peg or 1165945.3.1478_4.peg
   MetaNetX MNXR2551

8. Phosphoribosylformylglycinamidine Synthase, EC 6.3.5.3
   ATP + N2-Formyl-N1-(5-phospho-D-ribosyl)glycinamide + L-glutamine + H2O → ADP + 2-(Formamido)-N1-(5-phospho-D-ribosyl)acetamidine + L-glutamate + H+ + phosphate  (cytosol)
   Genes: 1165945.3.2301_5_6.peg or 1165945.3.2301_5_6.peg
   MetaNetX MNXR103165

9. phosphoribosylaminoimidazole synthase, EC 6.3.3.1
   ATP + 2-(Formamido)-N1-(5-phospho-D-ribosyl)acetamidine → ADP + 5-amino-1-(5-phospho-D-ribosyl)imidazole + 2 H+ + phosphate  (cytosol)
   Genes: 1165945.3.1244_8.peg
   MetaNetX MNXR103157

10. Phosphoribosylaminoimidazole carboxylase, EC 4.1.1.21
   5-amino-1-(5-phospho-D-ribosyl)imidazole + ATP + Bicarbonate → 5-amino-1-(5-phospho-D-ribosyl)imidazole-4-carboxylate + ADP + H+ + phosphate  (cytosol)
   Genes: 1165945.3.3529_9.peg
   MetaNetX MNXR79878

11. phosphoribosylaminoimidazolesuccinocarboxamide synthase, EC 6.3.2.6
   5-amino-1-(5-phospho-D-ribosyl)imidazole-4-carboxylate + L-aspartate + ATP → (S)-2-[5-Amino-1-(5-phospho-D-ribosyl)imidazole-4-carboxamido]succinate + ADP + H+ + phosphate  (cytosol)
   Genes: 1165945.3.1218_10.peg
   MetaNetX MNXR103158

12. GAR transformylase-T, EC 2.1.2.-
   ATP + Formate + N1-(5-Phospho-D-ribosyl)glycinamide → ADP + N2-Formyl-N1-(5-phospho-D-ribosyl)glycinamide + H+ + phosphate  (cytosol)
   Genes: BD98_RS07870
   MetaNetX MNXR2552

13. Insosine Kinase, EC 2.7.1.73
   ATP + Inosine → ADP + H+ + IMP  (cytosol)
   Genes: BD98_RS22015
   Rhea 21143; KEGG R01131; MetaNetX MNXR100845

Genes: BD98_RS29660, 1165945.3.4256_12.peg, 1165945.3.3529_9.peg, 1165945.3.1245_3.peg, 1165945.3.1478_4.peg, BD98_RS07870, 1165945.3.1345.peg, BD98_RS22015, 1165945.3.4255.peg, 1165945.3.1244_8.peg, 1165945.3.1218_10.peg, 1165945.3.2301_5_6.peg

Subsystem: Purine synthesis